One subsystem of Path2Models BMID000000140989, a genome-scale metabolic model of Salmonella bongori (strain ATCC 43975 / DSM 13772 / NCTC 12419): 25 reactions and 49 genes.
The model assigns no subsystems; reactions are grouped by the KEGG pathway of their KEGG reaction, so a group may be only a fragment of its pathway. Arrows are two-way because the pipeline did not curate directions.

- H(+) + oxalatosuccinate(3-) <=> CO(2) + 2-oxoglutarate in the intracellular. oxalosuccinate carboxy-lyase (2-oxoglutarate-forming) (EC 1.1.1.41, 1.1.1.42, 4.1.1.-), encoded by icd [SBG_1073] or MetaCyc_GJAH_1097_MONOMER. KEGG R00268.
- 2 H(+) + 2-oxoglutarate + Thiamine diphosphate <=> CO(2) + 3-Carboxy-1-hydroxypropyl-ThPP in the intracellular. R00621 (EC 1.2.4.2), encoded by sucA [SBG_0630] or lpdA [SBG_0149] or odhB [SBG_0631]. KEGG R00621.
- [Dihydrolipoyllysine-residue succinyltransferase] S-succinyldihydrolipoyllysine + Thiamine diphosphate <=> 3-Carboxy-1-hydroxypropyl-ThPP + Enzyme N6-(lipoyl)lysine in the intracellular. R03316 (EC 1.2.4.2), encoded by sucA [SBG_0630] or lpdA [SBG_0149] or odhB [SBG_0631]. KEGG R03316.
- H(+) + [Dihydrolipoyllysine-residue acetyltransferase] S-acetyldihydrolipoyllysine + Thiamine diphosphate <=> 2-Hydroxyethyl-ThPP + Enzyme N6-(lipoyl)lysine in the intracellular. R03270 (EC 1.2.4.1), encoded by aceE [SBG_0147] or aceF [SBG_0148] or lpdA [SBG_0149]. KEGG R03270.
- H(+) + H(+) + pyruvate + Thiamine diphosphate <=> CO(2) + 2-Hydroxyethyl-ThPP in the intracellular. pyruvate:thiamin diphosphate acetaldehydetransferase (decarboxylating) (EC 1.2.4.1, 2.2.1.6, 4.1.1.1), encoded by aceE [SBG_0147] or ilvI [SBG_0104] or ilvN [SBG_0105] or ilvN [SBG_3360] or ilvB [SBG_3361] or ilvG [SBG_3445] or ilvM [SBG_3446] or aceF [SBG_0148] or lpdA [SBG_0149] or MetaCyc_GJAH_146_MONOMER or MetaCyc_GJAH_814_MONOMER. KEGG R00014.
- CO(2) + ADP + phosphoenolpyruvate <=> ATP + oxaloacetate in the intracellular. ATP:oxaloacetate carboxy-lyase (transphosphorylating;phosphoenolpyruvate-forming) (EC 4.1.1.49), encoded by pckA [SBG_3105] or ppc [SBG_3610] or MetaCyc_GJAH_3645_MONOMER or MetaCyc_GJAH_3131_MONOMER. KEGG R00341.
- H2O + acetyl-CoA(4-) + oxaloacetate <=> H(+) + CoA + citrate in the intracellular. acetyl-CoA:oxaloacetate C-acetyltransferase (thioester-hydrolysing) (EC 2.3.3.1, 2.3.3.3, 4.1.3.7), encoded by SBG_RS03255 [SBG_0624] or citF [SBG_0529] or citE [SBG_0530] or citD [SBG_0531] or MetaCyc_GJAH_634_MONOMER. KEGG R00351.
- H2O + cis-aconitate(3-) <=> citrate in the intracellular. citrate hydro-lyase (cis-aconitate-forming) (EC 4.2.1.3, 4.2.1.4), encoded by acnB [SBG_0153] or SBG_RS03515 [SBG_0670] or acnA [SBG_1575] or MetaCyc_GJAH_152_MONOMER or MetaCyc_GJAH_684_MONOMER or MetaCyc_GJAH_1585_MONOMER. KEGG R01325.
- CoA + citrate + ATP <=> acetyl-CoA(4-) + oxaloacetate + ADP + phosphate in the intracellular. acetyl-CoA:oxaloacetate C-acetyltransferase [(pro-S)-carboxymethyl-forming, ADP-phosphorylating] (EC 2.3.3.8, 4.1.3.6), encoded by SBG_RS03255 [SBG_0624] or citF [SBG_0529] or citE [SBG_0530] or citD [SBG_0531]. KEGG R00352.
- dihydrolipoylprotein + acetyl-CoA(4-) <=> CoA + [Dihydrolipoyllysine-residue acetyltransferase] S-acetyldihydrolipoyllysine in the intracellular. acetyl-CoA:enzyme N6-(dihydrolipoyl)lysine S-acetyltransferase (EC 2.3.1.12), encoded by aceF [SBG_0148] or aceE [SBG_0147] or lpdA [SBG_0149]. KEGG R02569.
- H(+) + CO(2) + reduced ferredoxin + acetyl-CoA(4-) <=> CoA + oxidized ferredoxin + pyruvate in the intracellular. pyruvate:ferredoxin 2-oxidoreductase (CoA-acetylating) (EC 1.2.7.-, 1.2.7.1), encoded by aceE [SBG_0147] or aceF [SBG_0148] or lpdA [SBG_0149] or SBG_RS03825 [SBG_0729] or pflB [SBG_0827] or pflB [SBG_2878] or nifJ [SBG_1488]. KEGG R01196.
- 2 H(+) + CO(2) + 2 reduced ferredoxin + succinyl-CoA(5-) <=> CoA + 2 oxidized ferredoxin + 2-oxoglutarate in the intracellular. 2-oxoglutarate:ferredoxin oxidoreductase (decarboxylating) (EC 1.2.7.3), encoded by lpdA [SBG_0149] or sucA [SBG_0630] or odhB [SBG_0631]. KEGG R01197.
- NAD(+) + isocitrate(3-) <=> NADH(2-) + CO(2) + 2-oxoglutarate in the intracellular. Isocitrate:NAD+ oxidoreductase (decarboxylating) (EC 1.1.1.286, 1.1.1.41), encoded by icd [SBG_1073]. KEGG R00709.
- H(+) + oxaloacetate + GTP <=> CO(2) + GDP(2-) + phosphoenolpyruvate in the intracellular. GTP:oxaloacetate carboxy-lyase (adding GTP;phosphoenolpyruvate-forming) (EC 4.1.1.32), encoded by pckA [SBG_3105] or ppc [SBG_3610] or MetaCyc_GJAH_3645_MONOMER. KEGG R00431.
- H(+) + CO(2) + phosphoenolpyruvate + IDP <=> ITP(3-) + oxaloacetate in the intracellular. ITP:oxaloacetate carboxy-lyase (adding ITP; phosphoenolpyruvate-forming) (EC 4.1.1.32, 4.1.1.49), encoded by pckA [SBG_3105] or ppc [SBG_3610]. KEGG R00726.
- H(+) + phosphate + IDP + succinyl-CoA(5-) <=> CoA + succinate(2-) + ITP(3-) in the intracellular. Succinate:CoA ligase (IDP-forming) (EC 6.2.1.4), encoded by sucC [SBG_0632] or sucD [SBG_0633]. KEGG R00727.
- ADP + phosphate + succinyl-CoA(5-) <=> CoA + succinate(2-) + ATP in the intracellular. Succinate:CoA ligase (ADP-forming) (EC 6.2.1.4, 6.2.1.5), encoded by sucC [SBG_0632] or sucD [SBG_0633]. KEGG R00405.
- H(+) + CoA + succinate(2-) + GTP <=> GDP(2-) + phosphate + succinyl-CoA(5-) in the intracellular. Succinate:CoA ligase (GDP-forming) (EC 6.2.1.4), encoded by sucC [SBG_0632] or sucD [SBG_0633]. KEGG R00432.
- dihydrolipoylprotein + succinyl-CoA(5-) <=> CoA + [Dihydrolipoyllysine-residue succinyltransferase] S-succinyldihydrolipoyllysine in the intracellular. succinyl-CoA:enzyme N6-(dihydrolipoyl)lysine S-succinyltransferase (EC 2.3.1.61), encoded by odhB [SBG_0631] or lpdA [SBG_0149] or sucA [SBG_0630]. KEGG R02570.
- succinate(2-) + Ubiquinone <=> Ubiquinol + fumarate(2-) in the intracellular. Succinate:ubiquinone oxidoreductase (EC 1.3.5.1), encoded by sdhC [SBG_0626] or sdhD [SBG_0627] or sdhA [SBG_0628] or sdhB [SBG_0629] or frdD [SBG_3789] or frdC [SBG_3790] or frdB [SBG_3791] or frdA [SBG_3792]. KEGG R02164.
- H2O + fumarate(2-) <=> (S)-malate in the intracellular. (S)-malate hydro-lyase (fumarate-forming) (EC 4.2.1.2), encoded by fumB [SBG_1295] or fumC [SBG_1296] or fumA [SBG_3741] or MetaCyc_GJAH_1316_MONOMER or MetaCyc_GJAH_1315_MONOMER or MetaCyc_GJAH_3790_MONOMER. KEGG R01082.
- H(+) + NADH(2-) + oxaloacetate <=> NAD(+) + (S)-malate in the intracellular. (S)-malate:NAD+ oxidoreductase (EC 1.1.1.299, 1.1.1.37, 1.1.1.38), encoded by mdh [SBG_2978]. KEGG R00342.
- H(+) + NADH(2-) + Enzyme N6-(lipoyl)lysine <=> dihydrolipoylprotein + NAD(+) in the intracellular. enzyme N6-(dihydrolipoyl)lysine:NAD+ oxidoreductase (EC 1.8.1.4), encoded by lpdA [SBG_0149] or sucA [SBG_0630] or odhB [SBG_0631] or aceE [SBG_0147] or aceF [SBG_0148]. KEGG R07618.
- H(+) + oxalatosuccinate(3-) + NADPH <=> NADP(+) + isocitrate(3-) in the intracellular. Isocitrate:NADP+ oxidoreductase (EC 1.1.1.42), encoded by icd [SBG_1073]. KEGG R01899.
- H2O + cis-aconitate(3-) <=> isocitrate(3-) in the intracellular. isocitrate hydro-lyase (cis-aconitate-forming) (EC 4.2.1.3), encoded by acnB [SBG_0153] or SBG_RS03515 [SBG_0670] or acnA [SBG_1575]. KEGG R01900.

Genes: aceE, ilvI, ilvN, ilvB, ilvG, ilvM, aceF, lpdA, MetaCyc_GJAH_146_MONOMER, MetaCyc_GJAH_814_MONOMER, sucA, odhB, pckA, ppc, MetaCyc_GJAH_3645_MONOMER, MetaCyc_GJAH_3131_MONOMER, sucC, sucD, icd, MetaCyc_GJAH_1097_MONOMER, fumB, fumC, fumA, MetaCyc_GJAH_1316_MONOMER, MetaCyc_GJAH_1315_MONOMER, MetaCyc_GJAH_3790_MONOMER, acnB, SBG_RS03515, acnA, MetaCyc_GJAH_152_MONOMER, MetaCyc_GJAH_684_MONOMER, MetaCyc_GJAH_1585_MONOMER, SBG_RS03255, citF, citE, citD, MetaCyc_GJAH_634_MONOMER, mdh, SBG_RS03825, pflB, nifJ, sdhC, sdhD, sdhA, sdhB, frdD, frdC, frdB, frdA

Subsystem: Citrate cycle (TCA cycle)